One subsystem of AGORA2 Clostridioides difficile QCD 63q42, a genome-scale metabolic model of Clostridioides difficile QCD 63q42, version 2.01: 26 reactions and 40 genes.

1. 3-Sulfinoalanine:NAD+ Oxidoreductase
   3-Sulfino-L-alanine + Water + Nicotinamide adenine dinucleotide ⇌ 3-Sulfinopyruvate + Nicotinamide adenine dinucleotide - reduced + Ammonium  (cytosol)
   Genes: QAB_RS0204405

2. Adenosylhomocysteinase, EC 3.3.1.1
   S-Adenosyl-L-homocysteine + Water ⇌ Adenosine + L-homocysteine  (cytosol)
   Genes: QAB_RS0208855 or WP_009896338.1

3. O-Acetyl-L-homoserine acetate-lyase, EC 2.5.1.49
   O-Acetyl-L-homoserine + Reduced thioredoxin + thiosulfate(2-) ⇌ Acetate + proton + L-homocysteine + Sulfite + Oxidized thioredoxin  (cytosol)
   Genes: QAB_RS0211595

4. cysteine synthase (Thiosulfate), EC 2.5.1.47
   O-Acetyl-L-serine + Reduced thioredoxin + thiosulfate(2-) ⇌ Acetate + L-cysteine + proton + Sulfite + Oxidized thioredoxin  (cytosol)
   Genes: QAB_RS0210570 or WP_009896810.1 or QAB_RS0210210 or cysK [WP_003436514.1]

5. Cysteine Desulfhydrase, EC 4.4.1.1
   L-cysteine + Water → Hydrogen sulfide + Ammonium + Pyruvate  (cytosol)
   Genes: QAB_RS0216125 or QAB_RS0211885 or WP_004455004.1 or WP_032509214.1 or QAB_RS0215930

6. cysteine synthase, EC 2.5.1.47
   O-Acetyl-L-serine + Hydrogen sulfide → Acetate + L-cysteine + proton  (cytosol)
   Genes: 479831.4.844_5.peg or 479831.4.915_5.peg

7. O-Acetyl-L-homoserine succinate-lyase (adding cysteine), EC 2.5.1.48
   O-Acetyl-L-homoserine + L-cysteine → Acetate + L-cystathionine + proton  (cytosol)
   Genes: 479831.4.3409.peg

8. cystathionine b-lyase, EC 4.4.1.8
   L-cystathionine + Water → L-homocysteine + Ammonium + Pyruvate  (cytosol)
   Genes: 479831.4.1985.peg or 479831.4.2025_18.peg

9. Cystathionine Beta-Synthase, EC 4.2.1.22
   L-homocysteine + L-serine → L-cystathionine + Water  (cytosol)
   Genes: 479831.4.844_5.peg or 479831.4.915_5.peg

10. O-succinylhomoserine lyase reversible, EC 4.2.99.9
   L-cysteine + O-Succinyl-L-homoserine ⇌ L-cystathionine + proton + Succinate  (cytosol)
   Genes: QAB_RS0204390

11. Methionine Synthase, EC 2.1.1.13
   5-Methyltetrahydrofolate + L-homocysteine → proton + L-methionine + 5,6,7,8-Tetrahydrofolate  (cytosol)
   Genes: 479831.4.2983.peg or 479831.4.985.peg

12. Methionine Adenosyltransferase, EC 2.5.1.6
   ATP + Water + L-methionine → S-Adenosyl-L-methionine + hydrogenphosphate + Diphosphate  (cytosol)
   Genes: QAB_RS0203065

13. S-adenosyl-L-methionine:S-adenosyl-L-methionine 3-amino-3-carboxypropyltransferase
   3 S-Adenosyl-L-methionine ⇌ 3 5-Methylthioadenosine + 4 proton + Nicotianamine  (cytosol)
   Genes: QAB_RS0210570 or WP_009896810.1 or QAB_RS0210210 or cysK [WP_003436514.1]

14. methionine g lyase, EC 4.4.1.11
   Water + L-methionine → 2-Oxobutanoate + Methanethiol + Ammonium  (cytosol)

15. L-methionine-S-oxide reductase, reversible, EC 1.8.4.13, 1.8.4.14
   L-Methionine Sulfoxide + Reduced thioredoxin ⇌ Water + L-methionine + Oxidized thioredoxin  (cytosol)
   Genes: QAB_RS0213145

16. 3-sulfolactate bisulfite-lyase
   3-Sulfolactate ⇌ proton + Pyruvate + Sulfite  (cytosol)
   Genes: QAB_RS0207335 or KNZ77_RS05530 [WP_003419037.1]

17. 3-Mercaptopyruvate:Cyanide Sulfurtransferase, EC 2.8.1.2
   3-mercaptopyruvate + Sulfite → Pyruvate + thiosulfate(2-)  (cytosol)
   Genes: QAB_RS0203945 or WP_009895370.1

18. O-succinylhomoserine lyase (H2S), irreversible, EC 4.2.99.9
   Hydrogen sulfide + O-Succinyl-L-homoserine → proton + L-homocysteine + Succinate  (cytosol)
   Genes: QAB_RS0211595

19. S-adenosylhomocysteine nucleosidase reversible, EC 3.2.2.9
   S-Adenosyl-L-homocysteine + Water ⇌ Adenine + S-Ribosyl-L-homocysteine  (cytosol)
   Genes: (QAB_RS0215485 or QAB_RS0215290) and (QAB_RS0215290 or QAB_RS0215485)

20. S-ribosylhomocysteine cleavage enzyme, EC 4.4.1.21
   S-Ribosyl-L-homocysteine → 4,5-dihydroxy-2,3-pentanedione + L-homocysteine  (cytosol)
   Genes: QAB_RS0220705 or KNZ77_RS18130 [WP_003422312.1]

21. homoserine O-trans-acetylase, EC 2.3.1.31
   Acetyl-CoA + L-homoserine ⇌ O-Acetyl-L-homoserine + Coenzyme A  (cytosol)
   Genes: 479831.4.1116.peg

22. 3-Mercaptolactate:NAD+ Oxidoreductase, EC 1.1.1.27
   3-Mercaptolactate + Nicotinamide adenine dinucleotide ⇌ proton + 3-mercaptopyruvate + Nicotinamide adenine dinucleotide - reduced  (cytosol)
   Genes: QAB_RS0219950 or KNZ77_RS10610 [WP_003433957.1] or QAB_RS0213135

23. 3-Mercaptopyruvate Sulfurtransferase, EC 2.8.1.2
   hydrogen cyanide + 3-mercaptopyruvate → proton + Pyruvate + thiocyanate  (cytosol)
   Genes: QAB_RS0203945 or WP_009895370.1

24. Serine acetyltransferase (EC 2.3.1.30)
   Acetyl-CoA + L-serine → O-Acetyl-L-serine + Coenzyme A  (cytosol)
   Genes: 479831.4.2491_3.peg or 479831.4.845_1.peg or 479831.4.917_4.peg

25. O-succinylhomoserine lyase (elimination)
   Water + O-Succinyl-L-homoserine → 2-Oxobutanoate + proton + Ammonium + Succinate  (cytosol)
   Genes: QAB_RS0204390

26. L-Serine Ammonia-Lyase Ec:4.3.1.17
   L-serine → Ammonium + Pyruvate  (cytosol)
   Genes: KNZ77_RS16015 [WP_003422058.1] or (QAB_RS0218455 and QAB_RS0218455)

Subsystem: Methionine and cysteine metabolism